# Phenylalanine metabolism - Bacillus pumilus MTCC B6033
KEGG pathway bpum00360
Organism: Bacillus pumilus MTCC B6033 (Prokaryotes > Bacteria > Bacilli > Bacillus)
The steps and any description are KEGG's general ones. This genome's genes are matched to them by orthology.
Only part of this genome's gene assignments is listed here.
Class: Metabolism > Amino acid metabolism

## Reactions
- (3S)-3-Hydroxyadipyl-CoA => 3-Oxoadipyl-CoA. (3S)-3-Hydroxyadipyl-CoA + NAD+ <=> 3-Oxoadipyl-CoA + NADH + H+ (R06941, EC 1.1.1.157). Catalysed by 3-hydroxybutyryl-CoA dehydrogenase: BW16_17875.
- Phenylpyruvate <=> L-Phenylalanine. L-Phenylalanine + 2-Oxoglutarate <=> Phenylpyruvate + L-Glutamate (R00694, EC 2.6.1.9). Catalysed by histidinol-phosphate aminotransferase: BW16_10875.
- D-Phenylalanine <=> Phenylpyruvate. D-Phenylalanine + 2-Oxoglutarate <=> Phenylpyruvate + D-Glutamate (R01582, EC 2.6.1.21). Catalysed by D-alanine transaminase: BW16_04955.
- 2-Phenylacetamide => Phenylacetic acid. 2-Phenylacetamide + H2O <=> Phenylacetic acid + Ammonia (R02540, EC 3.5.1.4). Catalysed by amidase: BW16_01525.
- Phenylethyl alcohol <=> Phenylacetaldehyde. Phenylethyl alcohol + NAD+ <=> Phenylacetaldehyde + NADH + H+ (R02611, EC 1.1.1.90). Catalysed by aryl-alcohol dehydrogenase: BW16_06530.
